One subsystem of ecoli_k12_genome (kshitijtandon/fisabio-gapseq-workshop), a genome-scale metabolic model of an organism or community that the file does not name: 22 reactions and 5 genes.

reaction | equation | compartment | EC | gene rule | PMID
Palmitoyl-CoA hydrolase | H2O + Palmitoyl-CoA => H+ + CoA + Palmitate | cytosol | 3.1.2.2 | NP_415027.1 | -
FMNH2:NAD+ oxidoreductase | 2 H+ + NADH + FMN => NAD + FMNH2 | cytosol | 1.5.1.39 | NP_415527.4 or NP_418286.1 | -
FMNH2:NADP+ oxidoreductase | 2 H+ + NADPH + FMN => NADP + FMNH2 | cytosol | 1.5.1.39 | NP_415457.1 or NP_418286.1 | -
Dodecanoyl-[acyl-carrier-protein] hydrolase | H2O + Dodecanoyl-ACP => H+ + ACP + ddca | cytosol | 3.1.2.14 | NP_415027.1 or NP_417926.1 | -
fatty-acyl-ACP hydrolase | H2O + Decanoyl-ACP => H+ + ACP + Decanoate | cytosol | 3.1.2.14 | NP_415027.1 | -
fatty-acyl-ACP hydrolase | H2O + Myristoyl-ACP => H+ + ACP + Myristic acid | cytosol | 3.1.2.14 | NP_415027.1 | -
fatty-acyl-ACP hydrolase | H2O + Octanoyl-ACP => H+ + ACP + octanoate | cytosol | 3.1.2.14 | NP_415027.1 | -
decanoyl-CoA hydrolase | H2O + Decanoyl-CoA => H+ + CoA + Decanoate | cytosol | 3.1.2.2 | NP_415027.1 | -
lauroyl-CoA hydrolase | H2O + Lauroyl-CoA => H+ + CoA + ddca | cytosol | 3.1.2.2 | NP_415027.1 | -
myristoyl-CoA hydrolase | H2O + Myristoyl-CoA => H+ + CoA + Myristic acid | cytosol | 3.1.2.2 | NP_415027.1 | -
Stearoyl-CoA hydrolase | H2O + strcoa => H+ + CoA + ocdca | cytosol | 3.1.2.2 | NP_415027.1 | -
fatty-acyl-ACP hydrolase | H2O + Octadecanoyl-ACP => H+ + ACP + ocdca | cytosol | 3.1.2.14 | NP_415027.1 | -
Icosanoyl-CoA hydrolase | H2O + Icosanoyl-CoA => 2 H+ + CoA + Arachidic acid | cytosol | 3.1.2.2 | NP_415027.1 | -
Oleoyl-CoA hydrolase | H2O + Oleoyl-CoA => H+ + CoA + Oleate | cytosol | 3.1.2.2 | NP_415027.1 | -
Linoleoyl-CoA hydrolase | H2O + Linoleoyl-CoA => 2 H+ + CoA + Linoleate | cytosol | 3.1.2.2 | NP_415027.1 | -
rxn11713 | H2O + alpha-Linolenoyl-CoA => 2 H+ + CoA + Linolenate | cytosol | 3.1.2.2 | NP_415027.1 | -
rxn11714 | H2O + (5Z,8Z,11Z,14Z,17Z)-Icosapentaenoyl-CoA => 2 H+ + CoA + Eicosapentaenoic acid | cytosol | 3.1.2.2 | NP_415027.1 | -
rxn11715 | H2O + (4Z,7Z,10Z,13Z,16Z,19Z)-Docosahexaenoyl-CoA => 2 H+ + CoA + Docosahexaenoic acid | cytosol | 3.1.2.2 | NP_415027.1 | -
rxn11716 | H2O + gamma-Linolenoyl-CoA => 2 H+ + CoA + Gamolenic acid | cytosol | 3.1.2.2 | NP_415027.1 | -
rxn11717 | H2O + 8,11,14-Icosatrienoyl-CoA => 2 H+ + CoA + 8,11,14-Icosatrienoate | cytosol | 3.1.2.2 | NP_415027.1 | -
rxn11718 | H2O + Arachidonyl-CoA => 2 H+ + CoA + Arachidonate | cytosol | 3.1.2.2 | NP_415027.1 | -
RXN-9548 | H2O + Stearoyl-[acyl-carrier protein] => H+ + ACP + ocdca | cytosol | 3.1.2.14 | NP_415027.1 | -

Subsystem: bacterial bioluminescence